Lactobacillus agilis strain UMNLA7 (Tjmoutinho/Lactobacillus): Retinol metabolism
Organism: Ligilactobacillus agilis
4 reactions and 4 genes.
The model file names no subsystems; reactions are grouped by the subsystem or pathway that their identifiers have in BiGG, VMH, KEGG or MetaCyc, so a group may be only a fragment of its pathway.

1. Palmitoyl-CoA:retinol O-acyltransferase (rxn01701_c), EC 2.3.1.76
   Palmitoyl-CoA + Retinol <-> CoA + Retinol palmitate  (cytosol)
   Genes: 1601_._6_._peg_._1335

2. Acyl-CoA:retinol O-acyltransferase (rxn06160_c), EC 2.3.1.76
   Retinol + Acyl-CoA <-> CoA + H+ + Retinyl ester  (cytosol)
   Genes: 1601_._6_._peg_._1335

3. Retinol:NAD+ oxidoreductase (rxn01530_c), EC 1.1.1.1, 1.1.1.105
   NAD + Retinol <-> NADH + H+ + Retinal  (cytosol)
   Genes: 1601_._6_._peg_._2106 or 1601_._6_._peg_._745 or 1601_._6_._peg_._976

4. Palmitoyl-CoA:retinol O-acyltransferase (rxn11892_c), EC 2.3.1.76
   Palmitoyl-CoA + 11-cis-Retinol <-> CoA + 11-cis-Retinyl palmitate  (cytosol)
   Genes: 1601_._6_._peg_._1335

Genes: 1601_._6_._peg_._1335, 1601_._6_._peg_._2106, 1601_._6_._peg_._745, 1601_._6_._peg_._976